Anaplerotic Reactions in Escherichia coli str. K-12 substr. MG1655
Subsystem of galanaerobicNO3 (SBRG/MetPath), a genome-scale metabolic model of Escherichia coli str. K-12 substr. MG1655. It holds 8 reactions and 10 genes.

- Isocitrate -> Glyoxylate + Succinate in the cytosol. Isocitrate lyase (EC 4.1.3.1), encoded by aceA [b4015].
- Acetyl-CoA + Glyoxylate + H2O -> Coenzyme A + H+ + L-Malate in the cytosol. Malate synthase (EC 2.3.3.9), encoded by aceB [b4014] or glcB [b2976].
- L-Malate + Nicotinamide adenine dinucleotide -> CO2 + Nicotinamide adenine dinucleotide - reduced + Pyruvate in the cytosol. Malic enzyme (NAD) (EC 1.1.1.38, 1.1.1.39), encoded by maeA [b1479].
- L-Malate + Nicotinamide adenine dinucleotide phosphate -> CO2 + Nicotinamide adenine dinucleotide phosphate - reduced + Pyruvate in the cytosol. Malic enzyme (NADP) (EC 1.1.1.40), encoded by maeB [b2463].
- H2O + Diphosphate -> H+ + 2 Phosphate in the cytosol. Inorganic diphosphatase (EC 3.6.1.1), encoded by umpG [b2744] or ppa [b4226] or ppx [b2502].
- H2O + Inorganic triphosphate -> H+ + Phosphate + Diphosphate in the cytosol. Inorganic triphosphatase (EC 3.6.1.25), encoded by ppx [b2502] or umpG [b2744].
- CO2 + H2O + Phosphoenolpyruvate -> H+ + Oxaloacetate + Phosphate in the cytosol. Phosphoenolpyruvate carboxylase (EC 4.1.1.31), encoded by ppc [b3956].
- ATP + Oxaloacetate -> ADP + CO2 + Phosphoenolpyruvate in the cytosol. Phosphoenolpyruvate carboxykinase (EC 4.1.1.49), encoded by pck [b3403].